AGORA2 Streptococcus mutans TCI 268: Purine catabolism
Organism: Streptococcus mutans TCI 268
17 reactions and 20 genes.

1. 5aizc decarboxylase (5AIZCDC), EC 4.1.1.21
   5-amino-1-(5-phospho-D-ribosyl)imidazole-4-carboxylate + H+ -> 5-amino-1-(5-phospho-D-ribosyl)imidazole + CO2  (cytosol)
   Genes: (KC3_RS0100245 and KC3_RS0100240) or KC3_RS0100245 or KC3_RS0100240

2. 5-Hydroxyisourate amidohydrolase (5HISAH)
   5-Hydroxyisourate + H2O <-> 5-Hydroxy-2-oxo-4-ureido-2,5-dihydro-1H-imidazole-5-carboxylate + H+  (cytosol)
   Genes: KC3_RS0105310 or WP_002271375.1

3. Adenosine Deaminase (ADA), EC 3.5.4.4
   Adenosine + H2O + H+ -> Inosine + Ammonium  (cytosol)
   Genes: WP_002267283.1 or KC3_RS0105680

4. Purine-Nucleoside Phosphorylase (Inosine) (PUNP5), EC 2.4.2.1, 2.4.2.15
   Inosine + phosphate <-> Hypoxanthine + alpha-D-Ribose 1-phosphate  (cytosol)
   Genes: (KC3_RS0105385 or KC3_RS0105375) or (WP_019320710.1 or WP_002263785.1 or WP_019320711.1)

5. Purine-Nucleoside Phosphorylase (Deoxyinosine) (PUNP6), EC 2.4.2.1, 2.4.2.4
   Deoxyinosine + phosphate <-> 2-Deoxy-D-ribose 1-phosphate + Hypoxanthine  (cytosol)
   Genes: (KC3_RS0105385 or KC3_RS0105375) or (WP_019320711.1 or WP_002263785.1 or WP_019320710.1)

6. Purine-Nucleoside Phosphorylase (Deoxyadenosine) (PUNP2), EC 2.4.2.1
   2-deoxyadenosine + phosphate <-> 2-Deoxy-D-ribose 1-phosphate + Adenine  (cytosol)
   Genes: (KC3_RS0105385 or KC3_RS0105375) or (WP_019320711.1 or WP_019320710.1 or WP_002263785.1)

7. Purine-Nucleoside Phosphorylase (Deoxyguanosine) (PUNP4), EC 2.4.2.1, 2.4.2.4
   Deoxyguanosine + phosphate <-> 2-Deoxy-D-ribose 1-phosphate + Guanine  (cytosol)
   Genes: (KC3_RS0105375 or KC3_RS0105385) or (WP_002263785.1 or WP_019320710.1 or WP_019320711.1)

8. Guanine Deaminase (GUAD), EC 3.5.4.3
   Guanine + H2O + H+ -> Ammonium + Xanthine  (cytosol)
   Genes: KC3_RS0105680 or WP_002267283.1

9. Xanthine hydrolysis (XNTHNH)
   H2O + Xanthine <-> 5-Ureido-4-imidazole carboxylate + H+  (cytosol)
   Genes: KC3_RS0105330

10. 5-Ureido-4-imidazole carboxylate hydrolase (UICH)
   5-Ureido-4-imidazole carboxylate + H2O + 2 H+ <-> 4-Amino-5-imidazolecarboxylic acid + CO2 + Ammonium  (cytosol)
   Genes: WP_002273609.1 or KC3_RS0101030

11. Xanthine phosphoribosyltransferase, reversible (XPPTr), EC 2.4.2.22, 2.4.2.8
   Diphosphate + Xanthosine 5-phosphate <-> 5-Phospho-alpha-D-ribose 1-diphosphate + Xanthine  (cytosol)
   Genes: KC3_RS0100060 or hpt [WP_002262637.1]

12. Purine-Nucleoside Phosphorylase (Guanosine) (PUNP3), EC 2.4.2.1, 2.4.2.15
   Guanosine + phosphate <-> Guanine + alpha-D-Ribose 1-phosphate  (cytosol)
   Genes: (KC3_RS0105385 or KC3_RS0105375) or (WP_019320711.1 or WP_019320710.1 or WP_002263785.1)

13. Purine nucleoside:orthophosphate ribosyltransferase (PNSDOPRT)
   Nebularine + phosphate <-> Purine + alpha-D-Ribose 1-phosphate  (cytosol)
   Genes: WP_019320711.1 or WP_019320710.1 or WP_002263785.1

14. Urate-3-ribonucleoside:orthophosphate D-ribosyltransferase (URNRT)
   phosphate + Urate-3-ribonucleoside <-> alpha-D-Ribose 1-phosphate + Urate  (cytosol)
   Genes: KC3_RS0104915 or WP_002273915.1

15. N-Formiminoglycine hydroxylase (FGLYH)
   N-Formimidoylglycine <-> 4-Imidazolone + H2O + H+  (cytosol)
   Genes: KC3_RS0105330

16. 5-Nucleotidase (IMP) (NTD11), EC 3.1.3.5, 3.1.3.99
   H2O + IMP -> Inosine + phosphate  (cytosol)
   Genes: KC3_RS0105305 or WP_019320717.1

17. Ureidoglycine aminohydrolase (URDGLYAH), EC 3.5.3.26
   H2O + Ureidoglycine <-> Ammonium + (-)-Ureidoglycolate  (cytosol)
   Genes: WP_002273609.1 or KC3_RS0101030

Genes: KC3_RS0100245, KC3_RS0100240, KC3_RS0105310, WP_002271375.1, WP_002267283.1, KC3_RS0105680, KC3_RS0105330, KC3_RS0105305, WP_019320717.1, WP_019320711.1, WP_019320710.1, WP_002263785.1, KC3_RS0105385, KC3_RS0105375, WP_002273609.1, KC3_RS0101030, KC3_RS0104915, WP_002273915.1, KC3_RS0100060, hpt